Cardiolipin Biosynthesis CL(14:0/i-15:0/21:0/24:0) (SMP0203404)

Organism: Homo sapiens
Category: Metabolic

Summary:
Cardiolipin (CL) is an important component of the inner mitochondrial membrane where it constitutes about 20% of the total lipid composition. It is essential for the optimal function of numerous enzymes that are involved in mitochondrial energy metabolism (Wikipedia). Cardiolipin biosynthesis occurs mainly in the mitochondria, but there also exists an alternative synthesis route for CDP-diacylglycerol that takes place in the endoplasmic reticulum. This second route may supplement this pathway. All membrane-localized enzymes are coloured dark green in the image. First, dihydroxyacetone phosphate (or glycerone phosphate) from glycolysis is used by the cytosolic enzyme glycerol-3-phosphate dehydrogenase [NAD(+)] to synthesize sn-glycerol 3-phosphate. Second, the mitochondrial outer membrane enzyme glycerol-3-phosphate acyltransferase esterifies an acyl-group to the sn-1 position of sn-glycerol 3-phosphate to form 1-acyl-sn-glycerol 3-phosphate (lysophosphatidic acid or LPA). Third, the enzyme 1-acyl-sn-glycerol-3-phosphate acyltransferase converts LPA into phosphatidic acid (PA or 1,2-diacyl-sn-glycerol 3-phosphate) by esterifying an acyl-group to the sn-2 position of the glycerol backbone. PA is then transferred to the inner mitochondrial membrane to continue cardiolipin synthesis. Fourth, magnesium-dependent phosphatidate cytidylyltransferase catalyzes the conversion of PA into CDP-diacylglycerol. Fifth, CDP-diacylglycerol--glycerol-3-phosphate 3-phosphatidyltransferase synthesizes phosphatidylglycerophosphate (PGP). Sixth, phosphatidylglycerophosphatase and protein-tyrosine phosphatase dephosphorylates PGP to form phosphatidylglycerol (PG). Last, cardiolipin synthase catalyzes the synthesis of cardiolipin by transferring a phosphatidyl group from a second CDP-diacylglycerol to PG. It requires a divalent metal cation cofactor.

References:
PMID 16678169, PMID 21173190, PMID 22409430, PMID 16460752, PMID 24549054, PMID 7772607, PMID 14702039, PMID 17974005